AGORA 1.03 Fusobacterium nucleatum subsp. animalis D11: Nucleotide interconversion
Organism: Fusobacterium nucleatum subsp. animalis D11
48 reactions and 17 genes.

- AMP + ATP <-> 2 ADP in the cytosol. Adenylate Kinase (EC 2.7.4.3), encoded by 556264.3.peg.1292.
- AMP + GTP <-> ADP + GDP in the cytosol. Adentylate Kinase (GTP) (EC 2.7.4.10, 2.7.4.4), encoded by 556264.3.peg.1292.
- ADPribose + Water -> AMP + 2 proton + alpha-D-Ribose 5-phosphate in the cytosol. ADPribose Diphosphatase (EC 3.6.1.13), encoded by 556264.3.peg.2362.
- L-aspartate(1-) + GTP + IMP -> N6-(1,2-Dicarboxyethyl)-AMP + GDP + 2 proton + hydrogenphosphate in the cytosol. Adenylosuccinate Synthase (EC 6.3.4.4), encoded by 556264.3.peg.2072.
- Water + adenosine 3,5-bismonophosphate(4-) -> AMP + hydrogenphosphate in the cytosol. 3, 5-Bisphosphate Nucleotidase (EC 3.1.3.7, 3.1.3.97), no gene assigned.
- ATP + CMP <-> ADP + CDP in the cytosol. Cytidylate Kinase (CMP) (EC 2.7.4.14, 2.7.4.25), encoded by 556264.3.peg.1364 and 556264.3.peg.2069.
- AMP + CTP <-> ADP + CDP in the cytosol. adenylate kinase (CTP), encoded by 556264.3.peg.1292.
- ATP + CDP <-> ADP + CTP in the cytosol. Nucleoside-Diphosphate Kinase (ATP:CDP) (EC 2.7.4.6), no gene assigned.
- CTP + Reduced thioredoxin -> dCTP + Water + Oxidized thioredoxin in the cytosol. ribonucleoside-triphosphate reductase (CTP) (EC 1.17.4.2), encoded by 556264.3.peg.2124.
- AMP + dCTP <-> ADP + dCDP in the cytosol. adenylate kinase (dCTP), encoded by 556264.3.peg.1292.
- ATP + dCMP <-> ADP + dCDP in the cytosol. Cytidylate Kinase (dCMP) (EC 2.7.4.13, 2.7.4.14, 2.7.4.25), encoded by 556264.3.peg.1364 and 556264.3.peg.2069.
- ATP + dCDP <-> ADP + dCTP in the cytosol. Nucleoside-Diphosphate Kinase (ATP:dCDP) (EC 2.7.4.6), no gene assigned.
- CDP + Reduced thioredoxin -> dCDP + Water + Oxidized thioredoxin in the cytosol. Ribonucleoside-Diphosphate Reductase (CDP) (EC 1.17.4.1), encoded by 556264.3.peg.1587 and 556264.3.peg.1588.
- ATP + dGMP <-> ADP + dGDP in the cytosol. Deoxyguanylate Kinase (dGMP:ATP) (EC 2.7.4.12, 2.7.4.13, 2.7.4.8), encoded by 556264.3.peg.2084.
- AMP + dGTP <-> ADP + dGDP in the cytosol. adenylate kinase (dGTP), encoded by 556264.3.peg.1292.
- ATP + dGDP <-> ADP + dGTP in the cytosol. Nucleoside-Diphosphate Kinase (ATP:dGDP) (EC 2.7.4.6), no gene assigned.
- dGTP + Water -> Deoxyguanosine + triphosphate(5-) in the cytosol. Nucleoside triphosphate tripolyhydrolase (EC 3.1.5.1), encoded by 556264.3.peg.2266.
- AMP + triphosphate(5-) <-> ADP + Diphosphate in the cytosol. adenylate kinase (Inorganic triphosphate) (EC 2.7.4.3), encoded by 556264.3.peg.1292.
- Deoxyuridine + hydrogenphosphate <-> 2-Deoxy-D-ribose 1-phosphate + uracil in the cytosol. Deoxyuridine Phosphorylase (EC 2.4.2.1, 2.4.2.2, 2.4.2.3), encoded by 556264.3.peg.2122.
- Water + IMP + Nicotinamide adenine dinucleotide -> proton + Nicotinamide adenine dinucleotide - reduced + Xanthosine 5-phosphate in the cytosol. IMP Dehydrogenase (EC 1.1.1.205), encoded by 556264.3.peg.1507.
- ATP + L-glutamine + Water + Xanthosine 5-phosphate -> AMP + L-glutamate(1-) + GMP + 2 proton + Diphosphate in the cytosol. GMP Synthase (EC 6.3.5.2), encoded by 556264.3.peg.491 and 556264.3.peg.492.
- ATP + GMP <-> ADP + GDP in the cytosol. Guanylate Kinase (GMP:ATP) (EC 2.7.4.8), encoded by 556264.3.peg.2084.
- dATP + GMP <-> dADP + GDP in the cytosol. guanylate kinase (GMPdATP) (EC 2.7.4.8), encoded by 556264.3.peg.2084.
- AMP + dATP <-> ADP + dADP in the cytosol. adenylate kinase (dATP), encoded by 556264.3.peg.1292.
- ATP + dADP <-> ADP + dATP in the cytosol. Nucleoside-Diphosphate Kinase (ATP:dADP) (EC 2.7.4.6), no gene assigned.
- ATP + dAMP(2-) <-> ADP + dADP in the cytosol. ATP:AMP Phosphotransferase Ec:2.7.4.11, encoded by 556264.3.peg.1292.
- ATP + GDP <-> ADP + GTP in the cytosol. Nucleoside-Diphosphate Kinase (ATP:GDP) (EC 2.7.4.6), no gene assigned.
- ATP + UDP <-> ADP + UTP in the cytosol. Nucleoside-Diphosphate Kinase (ATP:UDP) (EC 2.7.4.6), no gene assigned.
- ATP + Ammonium + UTP -> ADP + CTP + 2 proton + hydrogenphosphate in the cytosol. CTP Synthase (NH3) (EC 6.3.4.2), no gene assigned.
- Reduced thioredoxin + UTP -> dUTP + Water + Oxidized thioredoxin in the cytosol. ribonucleoside-triphosphate reductase (UTP) (EC 1.17.4.2), encoded by 556264.3.peg.2124.
- AMP + dUTP <-> ADP + dUDP in the cytosol. adenylate kinase (dUTP), encoded by 556264.3.peg.1292.
- ATP + dUDP <-> ADP + dUTP in the cytosol. Nucleoside-Diphosphate Kinase (ATP:dUDP) (EC 2.7.4.6), no gene assigned.
- ATP + dUMP <-> ADP + dUDP in the cytosol. ATP:dUMP Phosphotransferase, encoded by 556264.3.peg.2052.
- AMP + UTP <-> ADP + UDP in the cytosol. Uridine triphosphate:AMP phosphotransferase, encoded by 556264.3.peg.1292.
- Adenosine + hydrogenphosphate <-> Adenine + alpha-D-Ribose 1-phosphate in the cytosol. Purine-Nucleoside Phosphorylase (Adenosine) (EC 2.4.2.1), encoded by 556264.3.peg.2122.
- hydrogenphosphate + xanthosine <-> alpha-D-Ribose 1-phosphate + Xanthine in the cytosol. Purine-Nucleoside Phosphorylase (Xanthosine) (EC 2.4.2.-, 2.4.2.1), encoded by 556264.3.peg.2122.
- ADP + Reduced thioredoxin -> dADP + Water + Oxidized thioredoxin in the cytosol. Ribonucleoside-Diphosphate Reductase (ADP) (EC 1.17.4.1), encoded by 556264.3.peg.1587 and 556264.3.peg.1588.
- GDP + Reduced thioredoxin -> dGDP + Water + Oxidized thioredoxin in the cytosol. Ribonucleoside-Diphosphate Reductase (GDP) (EC 1.17.4.1), encoded by 556264.3.peg.1587 and 556264.3.peg.1588.
- Reduced thioredoxin + UDP -> dUDP + Water + Oxidized thioredoxin in the cytosol. Ribonucleoside-Diphosphate Reductase (UDP) (EC 1.17.4.1), encoded by 556264.3.peg.1587 and 556264.3.peg.1588.
- ATP + Reduced thioredoxin -> dATP + Water + Oxidized thioredoxin in the cytosol. ribonucleoside-triphosphate reductase (ATP) (EC 1.17.4.2), encoded by 556264.3.peg.2124.
- GTP + Reduced thioredoxin -> dGTP + Water + Oxidized thioredoxin in the cytosol. ribonucleoside-triphosphate reductase (GTP) (EC 1.17.4.2), encoded by 556264.3.peg.2124.
- dUMP + 5,10-Methylenetetrahydrofolate -> 7,8-Dihydrofolate + dTMP in the cytosol. Thymidylate Synthase (EC 2.1.1.45), encoded by 556264.3.peg.1831.
- ATP + dTMP -> ADP + dTDP in the cytosol. DTMP Kinase (EC 2.7.4.12, 2.7.4.13, 2.7.4.9), encoded by 556264.3.peg.1314.
- AMP + dTTP <-> ADP + dTDP in the cytosol. adenylate kinase (dTTP), encoded by 556264.3.peg.1292.
- ATP + dTDP <-> ADP + dTTP in the cytosol. Nucleoside-Diphosphate Kinase (ATP:dTDP) (EC 2.7.4.6), no gene assigned.
- ATP + UMP <-> ADP + UDP in the cytosol. UMP Kinase (EC 2.7.4.14, 2.7.4.22, 2.7.4.4), encoded by 556264.3.peg.2052.
- Cytidine + ITP(3-) -> CMP + proton + IDP(3-) in the cytosol. ITPcytidine 5-phosphotransferase, encoded by 556264.3.peg.1364 and 556264.3.peg.2069.
- ATP + IDP(3-) <-> ADP + ITP(3-) in the cytosol. Nucleoside-Diphosphate Kinase (ATP:IDP) (EC 2.7.4.6), no gene assigned.